One subsystem of bin19.mdl (vicru93/Community-scale-metabolic-modelling-in-AD), a genome-scale metabolic model of an organism or community that the file does not name: 14 reactions and 20 genes.
The model file names no subsystems; reactions are grouped by the subsystem or pathway that their identifiers have in BiGG, VMH, KEGG or MetaCyc, so a group may be only a fragment of its pathway.

reaction | equation | compartment | EC | gene rule | PMID
3-Isopropylmalate hydro-lyase | 3-Isopropylmalate ⇌ H2O + 2-Isopropylmaleate | cytosol | 4.2.1.33 | bin19.fa_assembly.RAST.CDS.296_mRNA and bin19.fa_assembly.RAST.CDS.296 | -
2-Isopropylmalate hydro-lyase | 2-Isopropylmalate ⇌ H2O + 2-Isopropylmaleate | cytosol | 4.2.1.33 | bin19.fa_assembly.RAST.CDS.296_mRNA and bin19.fa_assembly.RAST.CDS.296 | -
3-Isopropylmalate:NAD+ oxidoreductase | NAD + 3-Isopropylmalate ⇌ NADH + H+ + 2-isopropyl-3-oxosuccinate | cytosol | 1.1.1.85 | bin19.fa_assembly.RAST.CDS.26 and bin19.fa_assembly.RAST.CDS.26_mRNA | -
2-Oxo-4-methyl-3-carboxypentanoate decarboxylation | H+ + 2-isopropyl-3-oxosuccinate → CO2 + 4MOP | cytosol | - | - | -
(2R,3S)-3-methylmalate:NAD+ oxidoreductase | NADH + CO2 + 2-Oxobutyrate ⇌ NAD + D-erythro-3-Methylmalate | cytosol | 1.1.1.85 | bin19.fa_assembly.RAST.CDS.26 and bin19.fa_assembly.RAST.CDS.26_mRNA | -
(R)-2,3-Dihydroxy-3-methylbutanoate:NADP+ oxidoreductase (isomerizing) | NADP + 2,3-Dihydroxy-isovalerate ⇌ NADPH + H+ + 2-Oxo-3-hydroxyisovalerate | cytosol | 1.1.1.86 | bin19.fa_assembly.RAST.CDS.896_mRNA and bin19.fa_assembly.RAST.CDS.896 | -
rxn05109 | H2O + Pyruvate + Acetyl-CoA → CoA + H+ + D-Citramalate | cytosol | 2.3.1.182 | bin19.fa_assembly.RAST.CDS.27 and bin19.fa_assembly.RAST.CDS.27_mRNA | -
pyruvate:2-oxobutanoate acetaldehydetransferase (decarboxylating) | Pyruvate + H+ + 2-Oxobutyrate → CO2 + 2-Aceto-2-hydroxybutanoate | cytosol | 2.2.1.6 | bin19.fa_assembly.RAST.CDS.895 and bin19.fa_assembly.RAST.CDS.894_mRNA and bin19.fa_assembly.RAST.CDS.894 and bin19.fa_assembly.RAST.CDS.1066_mRNA and bin19.fa_assembly.RAST.CDS.895_mRNA and bin19.fa_assembly.RAST.CDS.1066 | -
(S)-2-Aceto-2-hydroxybutanoate:NADP+ oxidoreductase (isomerizing) | 2-Aceto-2-hydroxybutanoate → (R)-3-Hydroxy-3-methyl-2-oxopentanoate | cytosol | 1.1.1.86, 5.4.99.3 | - | -
(R)-2,3-Dihydroxy-3-methylpentanoate:NADP+ oxidoreductase (isomerizing) | NADPH + H+ + (R)-3-Hydroxy-3-methyl-2-oxopentanoate → NADP + 2,3-Dihydroxy-3-methylvalerate | cytosol | 1.1.1.86 | - | -
(R)-2,3-Dihydroxy-3-methylpentanoate hydro-lyase | 2,3-Dihydroxy-3-methylvalerate → H2O + 3MOP | cytosol | 4.2.1.9 | bin19.fa_assembly.RAST.CDS.1065 and bin19.fa_assembly.RAST.CDS.1065_mRNA | -
pyruvate:pyruvate acetaldehydetransferase (decarboxylating) | 2 Pyruvate + H+ → CO2 + (2S)-2-hydroxy-2-methyl-3-oxobutanoate | cytosol | 4.1.3.18, 2.2.1.6 | bin19.fa_assembly.RAST.CDS.895 and bin19.fa_assembly.RAST.CDS.894_mRNA and bin19.fa_assembly.RAST.CDS.894 and bin19.fa_assembly.RAST.CDS.1066_mRNA and bin19.fa_assembly.RAST.CDS.895_mRNA and bin19.fa_assembly.RAST.CDS.1066 | -
(R)-2,3-Dihydroxy-3-methylbutanoate hydro-lyase | (2R)-2,3-dihydroxy-3-methylbutanoate → H2O + 3-Methyl-2-oxobutanoate | cytosol | 4.2.1.9 | bin19.fa_assembly.RAST.CDS.1065 and bin19.fa_assembly.RAST.CDS.1065_mRNA | -
acetyl-CoA:3-methyl-2-oxobutanoate C-acetyltransferase (thioester-hydrolysing, carboxymethyl-forming) | H2O + Acetyl-CoA + 3-Methyl-2-oxobutanoate → CoA + H+ + 2-Isopropylmalate | cytosol | 2.3.3.13, 4.1.3.12 | bin19.fa_assembly.RAST.CDS.297_mRNA and bin19.fa_assembly.RAST.CDS.297 and bin19.fa_assembly.RAST.CDS.1135 and bin19.fa_assembly.RAST.CDS.1135_mRNA | -

Subsystem: Valine, leucine and isoleucine biosynthesis